AGORA2 Clostridioides difficile M68: Glyoxylate and dicarboxylate metabolism
Organism: Clostridioides difficile M68
14 reactions and 18 genes.

- Formate + NAD+ -> CO2 + NADH in the cytosol. Formate Dehydrogenase (EC 1.2.1.2), encoded by CDM68_RS04205 or CDM68_RS17165. Rhea 15988; KEGG R00519; MetaNetX MNXR99475.
- Formamide <-> hydrogen cyanide + H2O in the cytosol. Formamide hydro-lyase, encoded by CDM68_RS14790 or CDM68_RS15110 or CDM68_RS15115.
- H+ + (S)-lactaldehyde + NADH <-> (S)-propane-1,2-diol + NAD+ in the cytosol. lacaldehyde reductase (S-propane-1,2-diol forming) (EC 1.1.1.77), encoded by WP_003429067.1 or WP_003429067.1. Rhea 15936; KEGG R02258; MetaNetX MNXR95714.
- 2-phosphonatoglycolate(3-) + H2O -> glycolate + phosphate in the cytosol. Phosphoglycolate Phosphatase (EC 3.1.3.18), encoded by CDM68_RS18670 or WP_003429184.1. MetaNetX MNXR4193.
- glycolate + O2 -> glyoxylate + Hydrogen peroxide in the cytosol. Glycolate oxidase (EC 1.1.3.15), encoded by CDM68_RS05785 and unknown gene. Rhea 25314; KEGG R00475; MetaNetX MNXR100338.
- glyoxylate + H2O + NAD+ -> 2 H+ + NADH + oxalate(2-) in the cytosol. Glyoxylate Oxidase, encoded by WP_003430481.1 or CDM68_RS11340. MetaNetX MNXR100304.
- CoA + glyoxylate + NADP+ <-> NADPH + oxalyl-CoA in the cytosol. Glyoxylate:NADP+ oxidoreductase (CoA-oxalylating), encoded by WP_003430540.1 or WP_004453699.1.
- glycolate + Ubiquinone-8 -> glyoxylate + Ubiquinol-8 in the cytosol. Glycolate oxidase (EC 1.1.3.15), encoded by CDM68_RS05785 and unknown genes. MetaNetX MNXR55600.
- glycolate + Menaquinone 8 -> glyoxylate + Menaquinol 8 in the cytosol. Glycolate oxidase (EC 1.1.3.15), encoded by unknown genes and CDM68_RS05785. MetaNetX MNXR69173.
- 2-Demethylmenaquinone 8 + glycolate -> 2-Demethylmenaquinol 8 + glyoxylate in the cytosol. Glycolate oxidase (EC 1.1.3.15), encoded by unknown genes and CDM68_RS05785. MetaNetX MNXR69174.
- L-tartrate -> H2O + Oxaloacetate in the cytosol. L(+)-tartrate dehydratase (EC 4.2.1.32), encoded by CDM68_RS05005 or CDM68_RS05000. MetaNetX MNXR8544.
- 2-Hydroxy-3-oxopropanoate + H+ + NADH -> D-glycerate + NAD+ in the cytosol. tartronate semialdehyde reductase irreversible, encoded by (CDM68_RS14485 or WP_003426591.1) or (CDM68_RS14485 or WP_003426591.1).
- ATP + D-glycerate -> D-Glycerate 2-phosphate + ADP + H+ in the cytosol. Glycerate Kinase (EC 2.7.1.165, 2.7.1.31), encoded by CDM68_RS06755. KEGG R08572; MetaNetX MNXR100329.
- 2-Hydroxy-3-oxopropanoate + H+ + NADPH <-> D-glycerate + NADP+ in the cytosol. tartronate semialdehyde reductase, NADP (EC 1.1.1.60), encoded by (WP_003426591.1 or CDM68_RS14485) or (CDM68_RS14485 or WP_003426591.1). MetaNetX MNXR6034.

Genes: CDM68_RS04205, CDM68_RS17165, CDM68_RS14790, CDM68_RS15110, CDM68_RS15115, WP_003430481.1, CDM68_RS11340, WP_003430540.1, WP_004453699.1, CDM68_RS06755, CDM68_RS05785, WP_003429067.1, CDM68_RS18670, WP_003429184.1, CDM68_RS05005, CDM68_RS05000, CDM68_RS14485, WP_003426591.1